AGORA2 Bacteroides vulgatus ERR2230079: Ubiquinone and other terpenoid-quinone biosynthesis
Organism: Bacteroides vulgatus ERR2230079
23 reactions and 5 genes.

reaction | equation | compartment | EC | gene rule | PMID
Chorismate pyruvate lyase | chorismate -> 4-hydroxybenzoate + Pyruvate | cytosol | 4.1.3.40 | - | -
Hydroxybenzoate octaprenyltransferase | 4-hydroxybenzoate + all-trans-Octaprenyl diphosphate -> 3-Octaprenyl-4-hydroxybenzoate + Diphosphate | cytosol | 2.5.1.39 | - | -
Octaprenyl-hydroxybenzoate decarboxylase | 3-Octaprenyl-4-hydroxybenzoate + H+ -> 2-Octaprenylphenol + CO2 | cytosol | 4.1.1.- | - | -
2-Octaprenylphenol hydroxylase (anaerobic) | 2-Octaprenylphenol + 2 ATP + 3 H2O + NAD+ -> 2-Octaprenyl-6-hydroxyphenol + 2 ADP + 3 H+ + NADH + 2 phosphate | cytosol | - | - | -
2-octaprenyl-6-hydroxyphenol methylase | 2-Octaprenyl-6-hydroxyphenol + S-Adenosyl-L-methionine -> 2-Octaprenyl-6-methoxyphenol + S-Adenosyl-L-homocysteine + H+ | cytosol | 2.1.1.222, 2.1.1.64 | - | -
2-octaprenyl-6-methoxyphenol hydroxylase (anaerobic) | 2-Octaprenyl-6-methoxyphenol + 2 ATP + 3 H2O + NAD+ -> 2-Octaprenyl-6-methoxy-1,4-benzoquinol + 2 ADP + 3 H+ + NADH + 2 phosphate | cytosol | 1.14.13.- | - | -
2-Octaprenyl-6-methoxy-benzoquinol methylase | 2-Octaprenyl-6-methoxy-1,4-benzoquinol + S-Adenosyl-L-methionine -> 2-Octaprenyl-3-methyl-6-methoxy- 1,4-benzoquinol + S-Adenosyl-L-homocysteine + H+ | cytosol | 2.1.1.201 | - | -
2-Octaprenyl-3-methyl-6-methoxy-1,4-benzoquinol hydroxylase (anaerobic) | 2-Octaprenyl-3-methyl-6-methoxy- 1,4-benzoquinol + 2 ATP + 3 H2O + NAD+ -> 2-Octaprenyl-3-methyl-5-hydroxy-6-methoxy-1,4-benzoquinol + 2 ADP + 3 H+ + NADH + 2 phosphate | cytosol | 1.14.13.- | - | -
3-Dimethylubiquinonol 3-methyltransferase | 2-Octaprenyl-3-methyl-5-hydroxy-6-methoxy-1,4-benzoquinol + S-Adenosyl-L-methionine -> S-Adenosyl-L-homocysteine + H+ + Ubiquinol-8 | cytosol | 2.1.1.64 | - | -
S-adenosylmethione,2-demthylmenaquinone methyltransferase (menaquinone 7) | S-Adenosyl-L-homocysteine + Menaquinol 7 + NADP+ -> 2-Demethylmenaquinone 7 + S-Adenosyl-L-methionine + NADPH | cytosol | - | - | -
1,4-dihydroxy-2-naphthoate polyprenyltransferase | 2-Demethylmenaquinone 7 + CO2 + NADH + Diphosphate -> 1,4-Dihydroxy-2-naphthoate + all-trans-Heptaprenyl diphosphate + NAD+ | cytosol | 2.5.1.74 | - | -
1,4-dihydroxy-2-naphthoate octaprenyltransferase | 1,4-Dihydroxy-2-naphthoate + all-trans-Octaprenyl diphosphate -> 2-Demethylmenaquinone 8 + CO2 + H+ + Diphosphate | cytosol | - | - | -
S-adenosylmethione:2-demthylmenaquinone methyltransferase (menaquinone 8) | 2-Demethylmenaquinone 8 + S-Adenosyl-L-methionine <-> S-Adenosyl-L-homocysteine + H+ + Menaquinone 8 | cytosol | - | - | -
1,4-dihydroxy-2-naphthoate octaprenyltransferase | 1,4-Dihydroxy-2-naphthoate + H+ + all-trans-Octaprenyl diphosphate -> 2-Demethylmenaquinol 8 + CO2 + Diphosphate | cytosol | 2.5.1.74 | - | -
S-adenosylmethione:2-demthylmenaquinole methyltransferase (menaquinone 8) | 2-Demethylmenaquinol 8 + S-Adenosyl-L-methionine -> S-Adenosyl-L-homocysteine + H+ + Menaquinol 8 | cytosol | 2.1.1.163 | - | -
2 succinyl 6 hydroxy 2 4 cyclohexadiene 1 carboxylate synthase | 2-Oxoglutarate + H+ + Isochorismate <-> 2-Succinyl-6-hydroxy-2,4-cyclohexadiene-1-carboxylate + CO2 + Pyruvate | cytosol | 4.2.99.20, 2.2.1.9 | - | -
O-succinylbenzoate-CoA synthase | 2-Succinyl-6-hydroxy-2,4-cyclohexadiene-1-carboxylate -> H2O + o-Succinylbenzoate | cytosol | 4.2.1.- | ERR2230079.contigs.RAST.CDS.3279 | -
o-succinylbenzoate-CoA ligase | ATP + CoA + o-Succinylbenzoate -> AMP + Diphosphate + O-Succinylbenzoyl-CoA | cytosol | 6.2.1.26 | ERR2230079.contigs.RAST.CDS.3278 | -
1,4-dihydroxy-2-naphthoyl-CoA synthase | H+ + O-Succinylbenzoyl-CoA -> 1,4-Dihydroxy-2-naphthoyl-CoA + H2O | cytosol | - | ERR2230079.contigs.RAST.CDS.3280 | -
1,4-dihydroxy-2-naphthoyl-CoA hydrolase | 1,4-Dihydroxy-2-naphthoyl-CoA + H2O -> CoA + 1,4-Dihydroxy-2-naphthoate + H+ | cytosol | - | - | -
naphthoate synthase | O-Succinylbenzoyl-CoA -> CoA + 1,4-Dihydroxy-2-naphthoate | cytosol | 4.1.3.36 | ERR2230079.contigs.RAST.CDS.3280 | -
isochorismate synthase | chorismate <-> Isochorismate | cytosol | 5.4.99.6 | ERR2230079.contigs.RAST.CDS.3282 or ERR2230079.contigs.RAST.CDS.3282 | -
2-succinyl-5-enolpyruvyl-6-hydroxy-3-cyclohexene-1-carboxylic-acid synthase | 2-Oxoglutarate + H+ + Isochorismate -> 2-Succinyl-5-enolpyruvyl-6-hydroxy-3-cyclohexene-1-carboxylate + CO2 | cytosol | 2.2.1.9 | ERR2230079.contigs.RAST.CDS.3281 | -

Genes: ERR2230079.contigs.RAST.CDS.3280, ERR2230079.contigs.RAST.CDS.3282, ERR2230079.contigs.RAST.CDS.3281, ERR2230079.contigs.RAST.CDS.3278, ERR2230079.contigs.RAST.CDS.3279